Glycine, serine and threonine metabolism in Gardnerella vaginalis
Subsystem of 2702.153 (emmamglass/bacterialvaginosis_interactions), a genome-scale metabolic model of Gardnerella vaginalis. It holds 11 reactions and 11 genes.
The model file names no subsystems; reactions are grouped by the subsystem or pathway that their identifiers have in BiGG, VMH, KEGG or MetaCyc, so a group may be only a fragment of its pathway.
Gene identifiers with a prefix, such as gvg:HMPREF0421_20042, appear to be sequence matches in KEGG and can belong to other species.

1. Aspartate Kinase (rxn27724_c), EC 2.7.2.4
   ATP + L-Aspartate ⇌ ADP + 4-Phospho-L-aspartate  (cytosol)
   Genes: gvg:HMPREF0421_20042 or blo:BL0493

2. Aspartate-Semialdehyde Dehydrogenase (rxn33374_c), EC 1.2.1.11
   4-Phospho-L-aspartate + NADPH + H+ ⇌ L-Aspartate4-semialdehyde + NADP + Phosphate  (cytosol)
   Genes: kci:CKCE_0405 or gva:HMPREF0424_0130

3. Homoserine Dehydrogenase (rxn27933_c), EC 1.1.1.3
   NAD + L-Homoserine ⇌ NADH + H+ + L-Aspartate4-semialdehyde  (cytosol)
   Genes: gva:HMPREF0424_1231

4. Homoserine Dehydrogenase (rxn27932_c), EC 1.1.1.3
   NADP + L-Homoserine ⇌ NADPH + H+ + L-Aspartate4-semialdehyde  (cytosol)
   Genes: gva:HMPREF0424_1231

5. L-O-Phosphoserine phosphohydrolase (rxn30983_c), EC 3.1.3.3
   phosphoserine + H2O → Phosphate + L-Serine  (cytosol)
   Genes: gvh:HMPREF9231_0776

6. 5,10-Methylenetetrahydrofolate:glycine hydroxymethyltransferase (rxn38130_c), EC 2.1.2.1
   L-Serine + Tetrahydrofolate ⇌ Glycine + 5-10-Methylenetetrahydrofolate + H2O  (cytosol)
   Genes: emt:CPZ25_004365

7. L-Serine Ammonia-Lyase (rxn32961_c), EC 4.2.1.13, 4.3.1.17, 4.3.1.19
   L-Serine → NH3 + Pyruvate  (cytosol)
   Genes: gva:HMPREF0424_0569

8. L-Serine Hydro-Lyase [Adding 1-C-(Indol-3-Yl)Glycerol 3-Phosphate; L-Tryptophan And Glyceraldehyde-3-Phosphate-Forming] (rxn01964_c), EC 4.2.1.20
   Indoleglycerol phosphate + L-Serine ⇌ L-Tryptophan + H2O + Glyceraldehyde3-phosphate  (cytosol)

9. ATP:L-homoserine O-phosphotransferase (rxn38153_c), EC 2.7.1.39
   ATP + L-Homoserine → ADP + H+ + O-Phospho-L-homoserine  (cytosol)
   Genes: gva:HMPREF0424_1230

10. O-Phospho-L-homoserine phospho-lyase (adding water) (rxn31088_c), EC 4.2.3.1, 4.2.99.2
   O-Phospho-L-homoserine + H2O → L-Threonine + Phosphate  (cytosol)
   Genes: gva:HMPREF0424_1019

11. Creatine amidinohydrolase (rxn01142_c), EC 3.5.3.3
   Creatine + H2O → Urea + Sarcosine  (cytosol)
   Genes: bph:Bphy_6284

Genes: emt:CPZ25_004365, kci:CKCE_0405, gva:HMPREF0424_0130, gva:HMPREF0424_1019, gva:HMPREF0424_0569, gvg:HMPREF0421_20042, blo:BL0493, gvh:HMPREF9231_0776, gva:HMPREF0424_1230, bph:Bphy_6284, gva:HMPREF0424_1231